Selenocompound metabolism in Alcanivorax dieselolei (strain DSM 16502 / CGMCC 1.3690 / B-5)
Subsystem of Path2Models BMID000000142444, a genome-scale metabolic model of Alcanivorax dieselolei (strain DSM 16502 / CGMCC 1.3690 / B-5). It holds 8 reactions and 7 genes.
The model assigns no subsystems; reactions are grouped by the KEGG pathway of their KEGG reaction, so a group may be only a fragment of its pathway. Arrows are two-way because the pipeline did not curate directions.

1. Hydrogen selenide:NADP+ oxidoreductase, EC 1.8.1.2, 1.8.1.9
   2 H(+) + 3 H2O + 3 NADP(+) + hydrogen selenide ⇌ 5 H(+) + selenous acid + 3 NADPH  (intracellular)
   Genes: B5T_01992

2. ATP:selenide, water phosphotransferase, EC 2.7.9.3
   H2O + ATP + hydrogen selenide ⇌ H(+) + selenophosphate + AMP + phosphate  (intracellular)
   Genes: B5T_01449

3. L-selenocysteine selenide-lyase (L-alanine-forming), EC 4.4.1.16
   H(+) + L-alanine zwitterion + an oxidized electron acceptor + hydrogen selenide ⇌ AH2 + L-selenocysteine zwitterion  (intracellular)
   Genes: B5T_01186

4. ATP:selenate adenylyltransferase, EC 2.7.7.4
   2 H(+) + selenic acid + ATP ⇌ 2 H(+) + diphosphate(3-) + adenosine 5'-phosphoselenate  (intracellular)
   Genes: B5T_03560

5. Selenomethionine:tRNAMet ligase (AMP-forming), EC 6.1.1.10
   diphosphate(3-) + AMP + Sem-tRNA(Met) ⇌ L-selenomethionine + ATP + tRNA(Met)  (intracellular)
   Genes: B5T_02958

6. 5-methyltetrahydropteroyltri-L-glutamate:L-selenohomocysteine Se-methyltransferase, EC 2.1.1.13, 2.1.1.14
   5 H(+) + L-selenomethionine + tetrahydropteroyltri-L-glutamate(4-) ⇌ 5 H(+) + selenohomocysteine + 5-methyltetrahydropteroyltri-L-glutamate(4-)  (intracellular)
   Genes: B5T_01568 or B5T_02222

7. Se-methyl-L-selenocysteine methaneselenol-lyase (deaminating; pyruvate-forming), EC 4.4.1.16
   H2O + Se-methyl-L-selenocysteine zwitterion ⇌ NH4(+) + pyruvate + methylselenol  (intracellular)
   Genes: B5T_01186

8. methaneselenol:NADP+ oxidoreductase, EC 1.8.1.9
   2 H2O + 2 NADP(+) + methylselenol ⇌ 2 H(+) + Methylselenic acid + 2 NADPH  (intracellular)
   Genes: B5T_01992

Genes: B5T_01992, B5T_01449, B5T_02958, B5T_01186, B5T_03560, B5T_01568, B5T_02222